One subsystem of ecModel (SysBioChalmers/EnzymeConstrained_humanModels), a genome-scale metabolic model of Homo sapiens: 291 reactions and 18 genes (part 1 of 2).

- CMP-N-acetylneuraminate + l2fn2m2masn -> pmet_HMR_7335 in the Golgi apparatus. (arm), encoded by ST3GAL4 or ST3GAL3.
- 0.00047081 prot_Q11206 [extracellular] + pmet_HMR_7335 [Golgi apparatus] -> CMP [Golgi apparatus] + H+ [Golgi apparatus] + keratan sulfate I biosynthesis, precursor 1 [Golgi apparatus]. (No1), encoded by ST3GAL4.
- keratan sulfate I biosynthesis, precursor 1 + UDP-N-acetylglucosamine -> pmet_HMR_7336 in the Golgi apparatus. (arm), encoded by B3GNT7 or B3GNT2 or B4GAT1 or QTGAL or B3GNT4 or B3GNT8.
- 0.00029869 prot_Q8NFL0 [extracellular] + pmet_HMR_7336 [Golgi apparatus] -> H+ [Golgi apparatus] + keratan sulfate I biosynthesis, precursor 2 [Golgi apparatus] + UDP [Golgi apparatus]. (No1), encoded by B3GNT7.
- keratan sulfate I biosynthesis, precursor 2 + UDP-galactose -> pmet_HMR_7337 in the Golgi apparatus. (arm), encoded by B4GALT1 or B4GALT2 or B4GALT5 or B4GALT3.
- 5.4616e-08 prot_P15291 [extracellular] + pmet_HMR_7337 [Golgi apparatus] -> H+ [Golgi apparatus] + keratan sulfate I biosynthesis, precursor 3 [Golgi apparatus] + UDP [Golgi apparatus]. (No1), encoded by B4GALT1.
- keratan sulfate I biosynthesis, precursor 3 + UDP-N-acetylglucosamine -> pmet_HMR_7338 in the Golgi apparatus. (arm), encoded by B3GNT7 or B3GNT2 or B4GAT1 or QTGAL or B3GNT4 or B3GNT8.
- 0.00029869 prot_Q8NFL0 [extracellular] + pmet_HMR_7338 [Golgi apparatus] -> H+ [Golgi apparatus] + keratan sulfate I biosynthesis, precursor 4 [Golgi apparatus] + UDP [Golgi apparatus]. (No1), encoded by B3GNT7.
- keratan sulfate I biosynthesis, precursor 4 + PAPS -> pmet_HMR_7339 in the Golgi apparatus. (arm), encoded by CHST2 or CHST6.
- 0.00053419 prot_Q9Y4C5 [extracellular] + pmet_HMR_7339 [Golgi apparatus] -> H+ [Golgi apparatus] + keratan sulfate I biosynthesis, precursor 5 [Golgi apparatus] + PAP [Golgi apparatus]. (No1), encoded by CHST2.
- keratan sulfate I biosynthesis, precursor 5 + UDP-galactose -> pmet_HMR_7340 in the Golgi apparatus. (arm), encoded by B4GALT1 or B4GALT2 or B4GALT5 or B4GALT3.
- 5.4616e-08 prot_P15291 [extracellular] + pmet_HMR_7340 [Golgi apparatus] -> H+ [Golgi apparatus] + keratan sulfate I biosynthesis, precursor 6 [Golgi apparatus] + UDP [Golgi apparatus]. (No1), encoded by B4GALT1.
- keratan sulfate I biosynthesis, precursor 6 + UDP-N-acetylglucosamine -> pmet_HMR_7341 in the Golgi apparatus. (arm), encoded by B3GNT7 or B3GNT2 or B4GAT1 or QTGAL or B3GNT4 or B3GNT8.
- 0.00029869 prot_Q8NFL0 [extracellular] + pmet_HMR_7341 [Golgi apparatus] -> H+ [Golgi apparatus] + keratan sulfate I biosynthesis, precursor 7 [Golgi apparatus] + UDP [Golgi apparatus]. (No1), encoded by B3GNT7.
- keratan sulfate I biosynthesis, precursor 7 + PAPS -> pmet_HMR_7342 in the Golgi apparatus. (arm), encoded by CHST2 or CHST6.
- 0.00053419 prot_Q9Y4C5 [extracellular] + pmet_HMR_7342 [Golgi apparatus] -> H+ [Golgi apparatus] + keratan sulfate I biosynthesis, precursor 8 [Golgi apparatus] + PAP [Golgi apparatus]. (No1), encoded by CHST2.
- keratan sulfate I biosynthesis, precursor 8 + UDP-galactose -> pmet_HMR_7343 in the Golgi apparatus. (arm), encoded by B4GALT1 or B4GALT2 or B4GALT5 or B4GALT3.
- 5.4616e-08 prot_P15291 [extracellular] + pmet_HMR_7343 [Golgi apparatus] -> H+ [Golgi apparatus] + keratan sulfate I biosynthesis, precursor 9 [Golgi apparatus] + UDP [Golgi apparatus]. (No1), encoded by B4GALT1.
- keratan sulfate I biosynthesis, precursor 9 + UDP-N-acetylglucosamine -> pmet_HMR_7344 in the Golgi apparatus. (arm), encoded by B3GNT7 or B3GNT2 or B4GAT1 or QTGAL or B3GNT4 or B3GNT8.
- 0.00029869 prot_Q8NFL0 [extracellular] + pmet_HMR_7344 [Golgi apparatus] -> H+ [Golgi apparatus] + keratan sulfate I biosynthesis, precursor 10 [Golgi apparatus] + UDP [Golgi apparatus]. (No1), encoded by B3GNT7.
- keratan sulfate I biosynthesis, precursor 10 + PAPS -> pmet_HMR_7345 in the Golgi apparatus. (arm), encoded by CHST2 or CHST6.
- 0.00053419 prot_Q9Y4C5 [extracellular] + pmet_HMR_7345 [Golgi apparatus] -> H+ [Golgi apparatus] + keratan sulfate I biosynthesis, precursor 11 [Golgi apparatus] + PAP [Golgi apparatus]. (No1), encoded by CHST2.
- keratan sulfate I biosynthesis, precursor 11 + UDP-galactose -> pmet_HMR_7346 in the Golgi apparatus. (arm), encoded by B4GALT1 or B4GALT2 or B4GALT5 or B4GALT3.
- 5.4616e-08 prot_P15291 [extracellular] + pmet_HMR_7346 [Golgi apparatus] -> H+ [Golgi apparatus] + keratan sulfate I biosynthesis, precursor 12 [Golgi apparatus] + UDP [Golgi apparatus]. (No1), encoded by B4GALT1.
- keratan sulfate I biosynthesis, precursor 12 + UDP-N-acetylglucosamine -> pmet_HMR_7347 in the Golgi apparatus. (arm), encoded by B3GNT7 or B3GNT2 or B4GAT1 or QTGAL or B3GNT4 or B3GNT8.
- 0.00029869 prot_Q8NFL0 [extracellular] + pmet_HMR_7347 [Golgi apparatus] -> H+ [Golgi apparatus] + keratan sulfate I biosynthesis, precursor 13 [Golgi apparatus] + UDP [Golgi apparatus]. (No1), encoded by B3GNT7.
- keratan sulfate I biosynthesis, precursor 13 + PAPS -> pmet_HMR_7348 in the Golgi apparatus. (arm), encoded by CHST2 or CHST6.
- 0.00053419 prot_Q9Y4C5 [extracellular] + pmet_HMR_7348 [Golgi apparatus] -> H+ [Golgi apparatus] + keratan sulfate I biosynthesis, precursor 14 [Golgi apparatus] + PAP [Golgi apparatus]. (No1), encoded by CHST2.
- keratan sulfate I biosynthesis, precursor 14 + UDP-galactose -> pmet_HMR_7349 in the Golgi apparatus. (arm), encoded by B4GALT1 or B4GALT2 or B4GALT5 or B4GALT3.
- 5.4616e-08 prot_P15291 [extracellular] + pmet_HMR_7349 [Golgi apparatus] -> H+ [Golgi apparatus] + keratan sulfate I biosynthesis, precursor 15 [Golgi apparatus] + UDP [Golgi apparatus]. (No1), encoded by B4GALT1.
- keratan sulfate I biosynthesis, precursor 15 + UDP-N-acetylglucosamine -> pmet_HMR_7350 in the Golgi apparatus. (arm), encoded by B3GNT7 or B3GNT2 or B4GAT1 or QTGAL or B3GNT4 or B3GNT8.
- 0.00029869 prot_Q8NFL0 [extracellular] + pmet_HMR_7350 [Golgi apparatus] -> H+ [Golgi apparatus] + keratan sulfate I biosynthesis, precursor 16 [Golgi apparatus] + UDP [Golgi apparatus]. (No1), encoded by B3GNT7.
- keratan sulfate I biosynthesis, precursor 16 + PAPS -> pmet_HMR_7351 in the Golgi apparatus. (arm), encoded by CHST2 or CHST6.
- 0.00053419 prot_Q9Y4C5 [extracellular] + pmet_HMR_7351 [Golgi apparatus] -> H+ [Golgi apparatus] + keratan sulfate I biosynthesis, precursor 17 [Golgi apparatus] + PAP [Golgi apparatus]. (No1), encoded by CHST2.
- keratan sulfate I biosynthesis, precursor 17 + UDP-galactose -> pmet_HMR_7352 in the Golgi apparatus. (arm), encoded by B4GALT1 or B4GALT2 or B4GALT5 or B4GALT3.
- 5.4616e-08 prot_P15291 [extracellular] + pmet_HMR_7352 [Golgi apparatus] -> H+ [Golgi apparatus] + keratan sulfate I biosynthesis, precursor 18 [Golgi apparatus] + UDP [Golgi apparatus]. (No1), encoded by B4GALT1.
- keratan sulfate I biosynthesis, precursor 18 + UDP-N-acetylglucosamine -> pmet_HMR_7353 in the Golgi apparatus. (arm), encoded by B3GNT7 or B3GNT2 or B4GAT1 or QTGAL or B3GNT4 or B3GNT8.
- 0.00029869 prot_Q8NFL0 [extracellular] + pmet_HMR_7353 [Golgi apparatus] -> H+ [Golgi apparatus] + keratan sulfate I biosynthesis, precursor 19 [Golgi apparatus] + UDP [Golgi apparatus]. (No1), encoded by B3GNT7.
- keratan sulfate I biosynthesis, precursor 19 + PAPS -> pmet_HMR_7354 in the Golgi apparatus. (arm), encoded by CHST2 or CHST6.
- 0.00053419 prot_Q9Y4C5 [extracellular] + pmet_HMR_7354 [Golgi apparatus] -> H+ [Golgi apparatus] + keratan sulfate I biosynthesis, precursor 20 [Golgi apparatus] + PAP [Golgi apparatus]. (No1), encoded by CHST2.
- keratan sulfate I biosynthesis, precursor 20 + UDP-galactose -> pmet_HMR_7355 in the Golgi apparatus. (arm), encoded by B4GALT1 or B4GALT2 or B4GALT5 or B4GALT3.
- 5.4616e-08 prot_P15291 [extracellular] + pmet_HMR_7355 [Golgi apparatus] -> H+ [Golgi apparatus] + keratan sulfate I biosynthesis, precursor 21 [Golgi apparatus] + UDP [Golgi apparatus]. (No1), encoded by B4GALT1.
- keratan sulfate I biosynthesis, precursor 21 + UDP-N-acetylglucosamine -> pmet_HMR_7356 in the Golgi apparatus. (arm), encoded by B3GNT7 or B3GNT2 or B4GAT1 or QTGAL or B3GNT4 or B3GNT8.
- 0.00029869 prot_Q8NFL0 [extracellular] + pmet_HMR_7356 [Golgi apparatus] -> H+ [Golgi apparatus] + keratan sulfate I biosynthesis, precursor 22 [Golgi apparatus] + UDP [Golgi apparatus]. (No1), encoded by B3GNT7.
- keratan sulfate I biosynthesis, precursor 22 + PAPS -> pmet_HMR_7357 in the Golgi apparatus. (arm), encoded by CHST2 or CHST6.
- 0.00053419 prot_Q9Y4C5 [extracellular] + pmet_HMR_7357 [Golgi apparatus] -> H+ [Golgi apparatus] + keratan sulfate I biosynthesis, precursor 23 [Golgi apparatus] + PAP [Golgi apparatus]. (No1), encoded by CHST2.
- keratan sulfate I biosynthesis, precursor 23 + UDP-galactose -> pmet_HMR_7358 in the Golgi apparatus. (arm), encoded by B4GALT1 or B4GALT2 or B4GALT5 or B4GALT3.
- 5.4616e-08 prot_P15291 [extracellular] + pmet_HMR_7358 [Golgi apparatus] -> H+ [Golgi apparatus] + keratan sulfate I biosynthesis, precursor 24 [Golgi apparatus] + UDP [Golgi apparatus]. (No1), encoded by B4GALT1.
- keratan sulfate I biosynthesis, precursor 24 + UDP-N-acetylglucosamine -> pmet_HMR_7359 in the Golgi apparatus. (arm), encoded by B3GNT7 or B3GNT2 or B4GAT1 or QTGAL or B3GNT4 or B3GNT8.
- 0.00029869 prot_Q8NFL0 [extracellular] + pmet_HMR_7359 [Golgi apparatus] -> H+ [Golgi apparatus] + keratan sulfate I biosynthesis, precursor 25 [Golgi apparatus] + UDP [Golgi apparatus]. (No1), encoded by B3GNT7.
- keratan sulfate I biosynthesis, precursor 25 + PAPS -> pmet_HMR_7360 in the Golgi apparatus. (arm), encoded by CHST2 or CHST6.
- 0.00053419 prot_Q9Y4C5 [extracellular] + pmet_HMR_7360 [Golgi apparatus] -> H+ [Golgi apparatus] + keratan sulfate I biosynthesis, precursor 26 [Golgi apparatus] + PAP [Golgi apparatus]. (No1), encoded by CHST2.
- keratan sulfate I biosynthesis, precursor 26 + UDP-galactose -> pmet_HMR_7361 in the Golgi apparatus. (arm), encoded by B4GALT1 or B4GALT2 or B4GALT5 or B4GALT3.
- 5.4616e-08 prot_P15291 [extracellular] + pmet_HMR_7361 [Golgi apparatus] -> H+ [Golgi apparatus] + keratan sulfate I biosynthesis, precursor 27 [Golgi apparatus] + UDP [Golgi apparatus]. (No1), encoded by B4GALT1.
- keratan sulfate I biosynthesis, precursor 27 + UDP-N-acetylglucosamine -> pmet_HMR_7362 in the Golgi apparatus. (arm), encoded by B3GNT7 or B3GNT2 or B4GAT1 or QTGAL or B3GNT4 or B3GNT8.
- 0.00029869 prot_Q8NFL0 [extracellular] + pmet_HMR_7362 [Golgi apparatus] -> H+ [Golgi apparatus] + keratan sulfate I biosynthesis, precursor 28 [Golgi apparatus] + UDP [Golgi apparatus]. (No1), encoded by B3GNT7.
- keratan sulfate I biosynthesis, precursor 28 + PAPS -> pmet_HMR_7363 in the Golgi apparatus. (arm), encoded by CHST2 or CHST6.
- 0.00053419 prot_Q9Y4C5 [extracellular] + pmet_HMR_7363 [Golgi apparatus] -> H+ [Golgi apparatus] + keratan sulfate I biosynthesis, precursor 29 [Golgi apparatus] + PAP [Golgi apparatus]. (No1), encoded by CHST2.
- keratan sulfate I biosynthesis, precursor 29 + UDP-galactose -> pmet_HMR_7364 in the Golgi apparatus. (arm), encoded by B4GALT1 or B4GALT2 or B4GALT5 or B4GALT3.
- 5.4616e-08 prot_P15291 [extracellular] + pmet_HMR_7364 [Golgi apparatus] -> H+ [Golgi apparatus] + keratan sulfate I biosynthesis, precursor 30 [Golgi apparatus] + UDP [Golgi apparatus]. (No1), encoded by B4GALT1.
- keratan sulfate I biosynthesis, precursor 30 + UDP-N-acetylglucosamine -> pmet_HMR_7365 in the Golgi apparatus. (arm), encoded by B3GNT7 or B3GNT2 or B4GAT1 or QTGAL or B3GNT4 or B3GNT8.
- 0.00029869 prot_Q8NFL0 [extracellular] + pmet_HMR_7365 [Golgi apparatus] -> H+ [Golgi apparatus] + keratan sulfate I biosynthesis, precursor 31 [Golgi apparatus] + UDP [Golgi apparatus]. (No1), encoded by B3GNT7.
- keratan sulfate I biosynthesis, precursor 31 + PAPS -> pmet_HMR_7366 in the Golgi apparatus. (arm), encoded by CHST2 or CHST6.
- 0.00053419 prot_Q9Y4C5 [extracellular] + pmet_HMR_7366 [Golgi apparatus] -> H+ [Golgi apparatus] + keratan sulfate I biosynthesis, precursor 32 [Golgi apparatus] + PAP [Golgi apparatus]. (No1), encoded by CHST2.
- keratan sulfate I biosynthesis, precursor 32 + UDP-galactose -> pmet_HMR_7367 in the Golgi apparatus. (arm), encoded by B4GALT1 or B4GALT2 or B4GALT5 or B4GALT3.
- 5.4616e-08 prot_P15291 [extracellular] + pmet_HMR_7367 [Golgi apparatus] -> H+ [Golgi apparatus] + keratan sulfate I biosynthesis, precursor 33 [Golgi apparatus] + UDP [Golgi apparatus]. (No1), encoded by B4GALT1.
- keratan sulfate I biosynthesis, precursor 33 + UDP-N-acetylglucosamine -> pmet_HMR_7368 in the Golgi apparatus. (arm), encoded by B3GNT7 or B3GNT2 or B4GAT1 or QTGAL or B3GNT4 or B3GNT8.
- 0.00029869 prot_Q8NFL0 [extracellular] + pmet_HMR_7368 [Golgi apparatus] -> H+ [Golgi apparatus] + keratan sulfate I biosynthesis, precursor 34 [Golgi apparatus] + UDP [Golgi apparatus]. (No1), encoded by B3GNT7.
- keratan sulfate I biosynthesis, precursor 34 + PAPS -> pmet_HMR_7369 in the Golgi apparatus. (arm), encoded by CHST2 or CHST6.
- 0.00053419 prot_Q9Y4C5 [extracellular] + pmet_HMR_7369 [Golgi apparatus] -> H+ [Golgi apparatus] + keratan sulfate I biosynthesis, precursor 35 [Golgi apparatus] + PAP [Golgi apparatus]. (No1), encoded by CHST2.
- keratan sulfate I biosynthesis, precursor 35 + UDP-galactose -> pmet_HMR_7370 in the Golgi apparatus. (arm), encoded by B4GALT1 or B4GALT2 or B4GALT5 or B4GALT3.
- 5.4616e-08 prot_P15291 [extracellular] + pmet_HMR_7370 [Golgi apparatus] -> H+ [Golgi apparatus] + keratan sulfate I biosynthesis, precursor 36 [Golgi apparatus] + UDP [Golgi apparatus]. (No1), encoded by B4GALT1.
- keratan sulfate I biosynthesis, precursor 36 + PAPS -> pmet_HMR_7371 in the Golgi apparatus. (arm), encoded by CHST3 or CHST1.
- 1.0769 prot_Q7LGC8 [extracellular] + pmet_HMR_7371 [Golgi apparatus] -> H+ [Golgi apparatus] + keratan sulfate I [Golgi apparatus] + PAP [Golgi apparatus]. (No1), encoded by CHST3.
- pmet_HMR_7371 [Golgi apparatus] + 5.3419 prot_O43916 [extracellular] -> H+ [Golgi apparatus] + keratan sulfate I [Golgi apparatus] + PAP [Golgi apparatus]. (No2), encoded by CHST1.
- 5.4616e-08 prot_O60909 [extracellular] + pmet_HMR_7370 [Golgi apparatus] -> H+ [Golgi apparatus] + keratan sulfate I biosynthesis, precursor 36 [Golgi apparatus] + UDP [Golgi apparatus]. (No2), encoded by B4GALT2.
- 5.4616e-08 prot_O43286 [extracellular] + pmet_HMR_7370 [Golgi apparatus] -> H+ [Golgi apparatus] + keratan sulfate I biosynthesis, precursor 36 [Golgi apparatus] + UDP [Golgi apparatus]. (No3), encoded by B4GALT5.
- 5.4616e-08 prot_O60512 [extracellular] + pmet_HMR_7370 [Golgi apparatus] -> H+ [Golgi apparatus] + keratan sulfate I biosynthesis, precursor 36 [Golgi apparatus] + UDP [Golgi apparatus]. (No4), encoded by B4GALT3.
- 0.00053419 prot_Q9GZX3 [extracellular] + pmet_HMR_7369 [Golgi apparatus] -> H+ [Golgi apparatus] + keratan sulfate I biosynthesis, precursor 35 [Golgi apparatus] + PAP [Golgi apparatus]. (No2), encoded by CHST6.
- 0.0015694 prot_Q9NY97 [extracellular] + pmet_HMR_7368 [Golgi apparatus] -> H+ [Golgi apparatus] + keratan sulfate I biosynthesis, precursor 34 [Golgi apparatus] + UDP [Golgi apparatus]. (No2), encoded by B3GNT2.
- 0.00029869 prot_O43505 [extracellular] + pmet_HMR_7368 [Golgi apparatus] -> H+ [Golgi apparatus] + keratan sulfate I biosynthesis, precursor 34 [Golgi apparatus] + UDP [Golgi apparatus]. (No3), encoded by B4GAT1.
- 0.00029869 prot_Q67FW5 [extracellular] + pmet_HMR_7368 [Golgi apparatus] -> H+ [Golgi apparatus] + keratan sulfate I biosynthesis, precursor 34 [Golgi apparatus] + UDP [Golgi apparatus]. (No4), encoded by QTGAL.
- 0.0015694 prot_Q9C0J1 [extracellular] + pmet_HMR_7368 [Golgi apparatus] -> H+ [Golgi apparatus] + keratan sulfate I biosynthesis, precursor 34 [Golgi apparatus] + UDP [Golgi apparatus]. (No5), encoded by B3GNT4.
- 0.00029869 prot_Q7Z7M8 [extracellular] + pmet_HMR_7368 [Golgi apparatus] -> H+ [Golgi apparatus] + keratan sulfate I biosynthesis, precursor 34 [Golgi apparatus] + UDP [Golgi apparatus]. (No6), encoded by B3GNT8.
- 5.4616e-08 prot_O60909 [extracellular] + pmet_HMR_7367 [Golgi apparatus] -> H+ [Golgi apparatus] + keratan sulfate I biosynthesis, precursor 33 [Golgi apparatus] + UDP [Golgi apparatus]. (No2), encoded by B4GALT2.
- 5.4616e-08 prot_O43286 [extracellular] + pmet_HMR_7367 [Golgi apparatus] -> H+ [Golgi apparatus] + keratan sulfate I biosynthesis, precursor 33 [Golgi apparatus] + UDP [Golgi apparatus]. (No3), encoded by B4GALT5.
- 5.4616e-08 prot_O60512 [extracellular] + pmet_HMR_7367 [Golgi apparatus] -> H+ [Golgi apparatus] + keratan sulfate I biosynthesis, precursor 33 [Golgi apparatus] + UDP [Golgi apparatus]. (No4), encoded by B4GALT3.
- 0.00053419 prot_Q9GZX3 [extracellular] + pmet_HMR_7366 [Golgi apparatus] -> H+ [Golgi apparatus] + keratan sulfate I biosynthesis, precursor 32 [Golgi apparatus] + PAP [Golgi apparatus]. (No2), encoded by CHST6.
- 0.0015694 prot_Q9NY97 [extracellular] + pmet_HMR_7365 [Golgi apparatus] -> H+ [Golgi apparatus] + keratan sulfate I biosynthesis, precursor 31 [Golgi apparatus] + UDP [Golgi apparatus]. (No2), encoded by B3GNT2.
- 0.00029869 prot_O43505 [extracellular] + pmet_HMR_7365 [Golgi apparatus] -> H+ [Golgi apparatus] + keratan sulfate I biosynthesis, precursor 31 [Golgi apparatus] + UDP [Golgi apparatus]. (No3), encoded by B4GAT1.
- 0.00029869 prot_Q67FW5 [extracellular] + pmet_HMR_7365 [Golgi apparatus] -> H+ [Golgi apparatus] + keratan sulfate I biosynthesis, precursor 31 [Golgi apparatus] + UDP [Golgi apparatus]. (No4), encoded by QTGAL.
- 0.0015694 prot_Q9C0J1 [extracellular] + pmet_HMR_7365 [Golgi apparatus] -> H+ [Golgi apparatus] + keratan sulfate I biosynthesis, precursor 31 [Golgi apparatus] + UDP [Golgi apparatus]. (No5), encoded by B3GNT4.
- 0.00029869 prot_Q7Z7M8 [extracellular] + pmet_HMR_7365 [Golgi apparatus] -> H+ [Golgi apparatus] + keratan sulfate I biosynthesis, precursor 31 [Golgi apparatus] + UDP [Golgi apparatus]. (No6), encoded by B3GNT8.
- 5.4616e-08 prot_O60909 [extracellular] + pmet_HMR_7364 [Golgi apparatus] -> H+ [Golgi apparatus] + keratan sulfate I biosynthesis, precursor 30 [Golgi apparatus] + UDP [Golgi apparatus]. (No2), encoded by B4GALT2.
- 5.4616e-08 prot_O43286 [extracellular] + pmet_HMR_7364 [Golgi apparatus] -> H+ [Golgi apparatus] + keratan sulfate I biosynthesis, precursor 30 [Golgi apparatus] + UDP [Golgi apparatus]. (No3), encoded by B4GALT5.
- 5.4616e-08 prot_O60512 [extracellular] + pmet_HMR_7364 [Golgi apparatus] -> H+ [Golgi apparatus] + keratan sulfate I biosynthesis, precursor 30 [Golgi apparatus] + UDP [Golgi apparatus]. (No4), encoded by B4GALT3.
- 0.00053419 prot_Q9GZX3 [extracellular] + pmet_HMR_7363 [Golgi apparatus] -> H+ [Golgi apparatus] + keratan sulfate I biosynthesis, precursor 29 [Golgi apparatus] + PAP [Golgi apparatus]. (No2), encoded by CHST6.
- 0.0015694 prot_Q9NY97 [extracellular] + pmet_HMR_7362 [Golgi apparatus] -> H+ [Golgi apparatus] + keratan sulfate I biosynthesis, precursor 28 [Golgi apparatus] + UDP [Golgi apparatus]. (No2), encoded by B3GNT2.
- 0.00029869 prot_O43505 [extracellular] + pmet_HMR_7362 [Golgi apparatus] -> H+ [Golgi apparatus] + keratan sulfate I biosynthesis, precursor 28 [Golgi apparatus] + UDP [Golgi apparatus]. (No3), encoded by B4GAT1.
- 0.00029869 prot_Q67FW5 [extracellular] + pmet_HMR_7362 [Golgi apparatus] -> H+ [Golgi apparatus] + keratan sulfate I biosynthesis, precursor 28 [Golgi apparatus] + UDP [Golgi apparatus]. (No4), encoded by QTGAL.
- 0.0015694 prot_Q9C0J1 [extracellular] + pmet_HMR_7362 [Golgi apparatus] -> H+ [Golgi apparatus] + keratan sulfate I biosynthesis, precursor 28 [Golgi apparatus] + UDP [Golgi apparatus]. (No5), encoded by B3GNT4.
- 0.00029869 prot_Q7Z7M8 [extracellular] + pmet_HMR_7362 [Golgi apparatus] -> H+ [Golgi apparatus] + keratan sulfate I biosynthesis, precursor 28 [Golgi apparatus] + UDP [Golgi apparatus]. (No6), encoded by B3GNT8.
- 5.4616e-08 prot_O60909 [extracellular] + pmet_HMR_7361 [Golgi apparatus] -> H+ [Golgi apparatus] + keratan sulfate I biosynthesis, precursor 27 [Golgi apparatus] + UDP [Golgi apparatus]. (No2), encoded by B4GALT2.
- 5.4616e-08 prot_O43286 [extracellular] + pmet_HMR_7361 [Golgi apparatus] -> H+ [Golgi apparatus] + keratan sulfate I biosynthesis, precursor 27 [Golgi apparatus] + UDP [Golgi apparatus]. (No3), encoded by B4GALT5.
- 5.4616e-08 prot_O60512 [extracellular] + pmet_HMR_7361 [Golgi apparatus] -> H+ [Golgi apparatus] + keratan sulfate I biosynthesis, precursor 27 [Golgi apparatus] + UDP [Golgi apparatus]. (No4), encoded by B4GALT3.
- 0.00053419 prot_Q9GZX3 [extracellular] + pmet_HMR_7360 [Golgi apparatus] -> H+ [Golgi apparatus] + keratan sulfate I biosynthesis, precursor 26 [Golgi apparatus] + PAP [Golgi apparatus]. (No2), encoded by CHST6.
- 0.0015694 prot_Q9NY97 [extracellular] + pmet_HMR_7359 [Golgi apparatus] -> H+ [Golgi apparatus] + keratan sulfate I biosynthesis, precursor 25 [Golgi apparatus] + UDP [Golgi apparatus]. (No2), encoded by B3GNT2.
- 0.00029869 prot_O43505 [extracellular] + pmet_HMR_7359 [Golgi apparatus] -> H+ [Golgi apparatus] + keratan sulfate I biosynthesis, precursor 25 [Golgi apparatus] + UDP [Golgi apparatus]. (No3), encoded by B4GAT1.
- 0.00029869 prot_Q67FW5 [extracellular] + pmet_HMR_7359 [Golgi apparatus] -> H+ [Golgi apparatus] + keratan sulfate I biosynthesis, precursor 25 [Golgi apparatus] + UDP [Golgi apparatus]. (No4), encoded by QTGAL.
- 0.0015694 prot_Q9C0J1 [extracellular] + pmet_HMR_7359 [Golgi apparatus] -> H+ [Golgi apparatus] + keratan sulfate I biosynthesis, precursor 25 [Golgi apparatus] + UDP [Golgi apparatus]. (No5), encoded by B3GNT4.
- 0.00029869 prot_Q7Z7M8 [extracellular] + pmet_HMR_7359 [Golgi apparatus] -> H+ [Golgi apparatus] + keratan sulfate I biosynthesis, precursor 25 [Golgi apparatus] + UDP [Golgi apparatus]. (No6), encoded by B3GNT8.
- 5.4616e-08 prot_O60909 [extracellular] + pmet_HMR_7358 [Golgi apparatus] -> H+ [Golgi apparatus] + keratan sulfate I biosynthesis, precursor 24 [Golgi apparatus] + UDP [Golgi apparatus]. (No2), encoded by B4GALT2.
- 5.4616e-08 prot_O43286 [extracellular] + pmet_HMR_7358 [Golgi apparatus] -> H+ [Golgi apparatus] + keratan sulfate I biosynthesis, precursor 24 [Golgi apparatus] + UDP [Golgi apparatus]. (No3), encoded by B4GALT5.
- 5.4616e-08 prot_O60512 [extracellular] + pmet_HMR_7358 [Golgi apparatus] -> H+ [Golgi apparatus] + keratan sulfate I biosynthesis, precursor 24 [Golgi apparatus] + UDP [Golgi apparatus]. (No4), encoded by B4GALT3.
- 0.00053419 prot_Q9GZX3 [extracellular] + pmet_HMR_7357 [Golgi apparatus] -> H+ [Golgi apparatus] + keratan sulfate I biosynthesis, precursor 23 [Golgi apparatus] + PAP [Golgi apparatus]. (No2), encoded by CHST6.
- 0.0015694 prot_Q9NY97 [extracellular] + pmet_HMR_7356 [Golgi apparatus] -> H+ [Golgi apparatus] + keratan sulfate I biosynthesis, precursor 22 [Golgi apparatus] + UDP [Golgi apparatus]. (No2), encoded by B3GNT2.
- 0.00029869 prot_O43505 [extracellular] + pmet_HMR_7356 [Golgi apparatus] -> H+ [Golgi apparatus] + keratan sulfate I biosynthesis, precursor 22 [Golgi apparatus] + UDP [Golgi apparatus]. (No3), encoded by B4GAT1.
- 0.00029869 prot_Q67FW5 [extracellular] + pmet_HMR_7356 [Golgi apparatus] -> H+ [Golgi apparatus] + keratan sulfate I biosynthesis, precursor 22 [Golgi apparatus] + UDP [Golgi apparatus]. (No4), encoded by QTGAL.
- 0.0015694 prot_Q9C0J1 [extracellular] + pmet_HMR_7356 [Golgi apparatus] -> H+ [Golgi apparatus] + keratan sulfate I biosynthesis, precursor 22 [Golgi apparatus] + UDP [Golgi apparatus]. (No5), encoded by B3GNT4.
- 0.00029869 prot_Q7Z7M8 [extracellular] + pmet_HMR_7356 [Golgi apparatus] -> H+ [Golgi apparatus] + keratan sulfate I biosynthesis, precursor 22 [Golgi apparatus] + UDP [Golgi apparatus]. (No6), encoded by B3GNT8.
- 5.4616e-08 prot_O60909 [extracellular] + pmet_HMR_7355 [Golgi apparatus] -> H+ [Golgi apparatus] + keratan sulfate I biosynthesis, precursor 21 [Golgi apparatus] + UDP [Golgi apparatus]. (No2), encoded by B4GALT2.
- 5.4616e-08 prot_O43286 [extracellular] + pmet_HMR_7355 [Golgi apparatus] -> H+ [Golgi apparatus] + keratan sulfate I biosynthesis, precursor 21 [Golgi apparatus] + UDP [Golgi apparatus]. (No3), encoded by B4GALT5.
- 5.4616e-08 prot_O60512 [extracellular] + pmet_HMR_7355 [Golgi apparatus] -> H+ [Golgi apparatus] + keratan sulfate I biosynthesis, precursor 21 [Golgi apparatus] + UDP [Golgi apparatus]. (No4), encoded by B4GALT3.
- 0.00053419 prot_Q9GZX3 [extracellular] + pmet_HMR_7354 [Golgi apparatus] -> H+ [Golgi apparatus] + keratan sulfate I biosynthesis, precursor 20 [Golgi apparatus] + PAP [Golgi apparatus]. (No2), encoded by CHST6.
- 0.0015694 prot_Q9NY97 [extracellular] + pmet_HMR_7353 [Golgi apparatus] -> H+ [Golgi apparatus] + keratan sulfate I biosynthesis, precursor 19 [Golgi apparatus] + UDP [Golgi apparatus]. (No2), encoded by B3GNT2.
- 0.00029869 prot_O43505 [extracellular] + pmet_HMR_7353 [Golgi apparatus] -> H+ [Golgi apparatus] + keratan sulfate I biosynthesis, precursor 19 [Golgi apparatus] + UDP [Golgi apparatus]. (No3), encoded by B4GAT1.
- 0.00029869 prot_Q67FW5 [extracellular] + pmet_HMR_7353 [Golgi apparatus] -> H+ [Golgi apparatus] + keratan sulfate I biosynthesis, precursor 19 [Golgi apparatus] + UDP [Golgi apparatus]. (No4), encoded by QTGAL.
- 0.0015694 prot_Q9C0J1 [extracellular] + pmet_HMR_7353 [Golgi apparatus] -> H+ [Golgi apparatus] + keratan sulfate I biosynthesis, precursor 19 [Golgi apparatus] + UDP [Golgi apparatus]. (No5), encoded by B3GNT4.
- 0.00029869 prot_Q7Z7M8 [extracellular] + pmet_HMR_7353 [Golgi apparatus] -> H+ [Golgi apparatus] + keratan sulfate I biosynthesis, precursor 19 [Golgi apparatus] + UDP [Golgi apparatus]. (No6), encoded by B3GNT8.
- 5.4616e-08 prot_O60909 [extracellular] + pmet_HMR_7352 [Golgi apparatus] -> H+ [Golgi apparatus] + keratan sulfate I biosynthesis, precursor 18 [Golgi apparatus] + UDP [Golgi apparatus]. (No2), encoded by B4GALT2.
- 5.4616e-08 prot_O43286 [extracellular] + pmet_HMR_7352 [Golgi apparatus] -> H+ [Golgi apparatus] + keratan sulfate I biosynthesis, precursor 18 [Golgi apparatus] + UDP [Golgi apparatus]. (No3), encoded by B4GALT5.
- 5.4616e-08 prot_O60512 [extracellular] + pmet_HMR_7352 [Golgi apparatus] -> H+ [Golgi apparatus] + keratan sulfate I biosynthesis, precursor 18 [Golgi apparatus] + UDP [Golgi apparatus]. (No4), encoded by B4GALT3.
- 0.00053419 prot_Q9GZX3 [extracellular] + pmet_HMR_7351 [Golgi apparatus] -> H+ [Golgi apparatus] + keratan sulfate I biosynthesis, precursor 17 [Golgi apparatus] + PAP [Golgi apparatus]. (No2), encoded by CHST6.
- 0.0015694 prot_Q9NY97 [extracellular] + pmet_HMR_7350 [Golgi apparatus] -> H+ [Golgi apparatus] + keratan sulfate I biosynthesis, precursor 16 [Golgi apparatus] + UDP [Golgi apparatus]. (No2), encoded by B3GNT2.
- 0.00029869 prot_O43505 [extracellular] + pmet_HMR_7350 [Golgi apparatus] -> H+ [Golgi apparatus] + keratan sulfate I biosynthesis, precursor 16 [Golgi apparatus] + UDP [Golgi apparatus]. (No3), encoded by B4GAT1.
- 0.00029869 prot_Q67FW5 [extracellular] + pmet_HMR_7350 [Golgi apparatus] -> H+ [Golgi apparatus] + keratan sulfate I biosynthesis, precursor 16 [Golgi apparatus] + UDP [Golgi apparatus]. (No4), encoded by QTGAL.
- 0.0015694 prot_Q9C0J1 [extracellular] + pmet_HMR_7350 [Golgi apparatus] -> H+ [Golgi apparatus] + keratan sulfate I biosynthesis, precursor 16 [Golgi apparatus] + UDP [Golgi apparatus]. (No5), encoded by B3GNT4.
- 0.00029869 prot_Q7Z7M8 [extracellular] + pmet_HMR_7350 [Golgi apparatus] -> H+ [Golgi apparatus] + keratan sulfate I biosynthesis, precursor 16 [Golgi apparatus] + UDP [Golgi apparatus]. (No6), encoded by B3GNT8.
- 5.4616e-08 prot_O60909 [extracellular] + pmet_HMR_7349 [Golgi apparatus] -> H+ [Golgi apparatus] + keratan sulfate I biosynthesis, precursor 15 [Golgi apparatus] + UDP [Golgi apparatus]. (No2), encoded by B4GALT2.
- 5.4616e-08 prot_O43286 [extracellular] + pmet_HMR_7349 [Golgi apparatus] -> H+ [Golgi apparatus] + keratan sulfate I biosynthesis, precursor 15 [Golgi apparatus] + UDP [Golgi apparatus]. (No3), encoded by B4GALT5.
- 5.4616e-08 prot_O60512 [extracellular] + pmet_HMR_7349 [Golgi apparatus] -> H+ [Golgi apparatus] + keratan sulfate I biosynthesis, precursor 15 [Golgi apparatus] + UDP [Golgi apparatus]. (No4), encoded by B4GALT3.
- 0.00053419 prot_Q9GZX3 [extracellular] + pmet_HMR_7348 [Golgi apparatus] -> H+ [Golgi apparatus] + keratan sulfate I biosynthesis, precursor 14 [Golgi apparatus] + PAP [Golgi apparatus]. (No2), encoded by CHST6.
- 0.0015694 prot_Q9NY97 [extracellular] + pmet_HMR_7347 [Golgi apparatus] -> H+ [Golgi apparatus] + keratan sulfate I biosynthesis, precursor 13 [Golgi apparatus] + UDP [Golgi apparatus]. (No2), encoded by B3GNT2.
- 0.00029869 prot_O43505 [extracellular] + pmet_HMR_7347 [Golgi apparatus] -> H+ [Golgi apparatus] + keratan sulfate I biosynthesis, precursor 13 [Golgi apparatus] + UDP [Golgi apparatus]. (No3), encoded by B4GAT1.
- 0.00029869 prot_Q67FW5 [extracellular] + pmet_HMR_7347 [Golgi apparatus] -> H+ [Golgi apparatus] + keratan sulfate I biosynthesis, precursor 13 [Golgi apparatus] + UDP [Golgi apparatus]. (No4), encoded by QTGAL.
- 0.0015694 prot_Q9C0J1 [extracellular] + pmet_HMR_7347 [Golgi apparatus] -> H+ [Golgi apparatus] + keratan sulfate I biosynthesis, precursor 13 [Golgi apparatus] + UDP [Golgi apparatus]. (No5), encoded by B3GNT4.
- 0.00029869 prot_Q7Z7M8 [extracellular] + pmet_HMR_7347 [Golgi apparatus] -> H+ [Golgi apparatus] + keratan sulfate I biosynthesis, precursor 13 [Golgi apparatus] + UDP [Golgi apparatus]. (No6), encoded by B3GNT8.
- 5.4616e-08 prot_O60909 [extracellular] + pmet_HMR_7346 [Golgi apparatus] -> H+ [Golgi apparatus] + keratan sulfate I biosynthesis, precursor 12 [Golgi apparatus] + UDP [Golgi apparatus]. (No2), encoded by B4GALT2.
- 5.4616e-08 prot_O43286 [extracellular] + pmet_HMR_7346 [Golgi apparatus] -> H+ [Golgi apparatus] + keratan sulfate I biosynthesis, precursor 12 [Golgi apparatus] + UDP [Golgi apparatus]. (No3), encoded by B4GALT5.
- 5.4616e-08 prot_O60512 [extracellular] + pmet_HMR_7346 [Golgi apparatus] -> H+ [Golgi apparatus] + keratan sulfate I biosynthesis, precursor 12 [Golgi apparatus] + UDP [Golgi apparatus]. (No4), encoded by B4GALT3.

Subsystem: Keratan sulfate biosynthesis